Porphyrin and chlorophyll metabolism in Coxiella burnetii CbuK_Q154
Subsystem of 434924.5 (emmamglass/PATHGENN), a genome-scale metabolic model of Coxiella burnetii CbuK_Q154. It holds 19 reactions and 20 genes.
The model file names no subsystems; reactions are grouped by the subsystem or pathway that their identifiers have in BiGG, VMH, KEGG or MetaCyc, so a group may be only a fragment of its pathway.
Gene identifiers with a prefix, such as lgo:JCM16774_2166, appear to be sequence matches in KEGG and can belong to other species.

1. Anaerobic Cobalt Chelatase, EC 4.99.1.3
   Co2+ + Sirohydrochlorin ⇌ Cobalt-precorrin 2 + 2 H+  (cytosol)
   Genes: lgo:JCM16774_2166 or kal:KALB_1452

2. Adenosylcobinamide-Phosphate Synthase, EC 6.3.1.10
   (R)-1-Aminopropan-2-yl phosphate + Adenosylcobyric acid + ATP ⇌ Adenosyl cobinamide phosphate + ADP + Phosphate + H+  (cytosol)
   Genes: thv:ADU37_CDS17790 or rpi:Rpic_2658

3. adenosylcobyric acid:(R)-1-aminopropan-2-ol ligase (ADP-forming), EC 6.3.1.10
   1-Aminopropan-2-ol + ATP + Adenosylcobyric acid ⇌ Adenosyl cobinamide + ADP + Phosphate + H+  (cytosol)
   Genes: thv:ADU37_CDS17790 or rpi:Rpic_2658

4. ATP:cobinamide Cobeta-adenosyltransferase, EC 2.5.1.17
   Cobinamide + ATP ⇌ Triphosphate + Adenosyl cobinamide  (cytosol)
   Genes: hau:Haur_1060

5. ATP:cob(I)yrinic acid-a,c-diamide Cobeta-adenosyltransferase, EC 2.5.1.17
   Cob(I)yrinate diamide + ATP ⇌ Adenosyl cobyrinate diamide + Triphosphate  (cytosol)
   Genes: hau:Haur_1060

6. Atp:Cob(I)Alamin Co-Beta-Adenosyltransferase, EC 2.5.1.17
   Cbl + ATP ⇌ Calomide + Triphosphate  (cytosol)
   Genes: hau:Haur_1060

7. (S)-4-Amino-5-oxopentanoate 4,5-aminomutase, EC 5.4.3.8
   L-Glutamate1-semialdehyde ⇌ 5-Aminolevulinate  (cytosol)
   Genes: cbc:CbuK_0182 or snr:SNOUR_37845

8. 5-Aminolevulinate hydro-lyase(adding 5-aminolevulinate and, EC 4.2.1.24
   2 5-Aminolevulinate → Porphobilinogen + 2 H2O + H+  (cytosol)
   Genes: brad:BF49_6537 or cbd:CBUD_0573

9. (4-[2-carboxyethyl]-3-[carboxymethyl]pyrrol-2-yl)methyltransferase (hydrolysing), EC 2.5.1.61, 4.3.1.8
   H2O + 4 Porphobilinogen → Hydroxymethylbilane + 4 NH3  (cytosol)
   Genes: cbd:CBUD_2170

10. Hydroxymethylbilane hydro-lyase(cyclizing), EC 4.2.1.75
   Hydroxymethylbilane ⇌ H2O + UroporphyrinogenIII  (cytosol)
   Genes: cbd:CBUD_2173

11. Uroporphyrinogen Methyltransferase, EC 2.1.1.107
   UroporphyrinogenIII + 2 S-Adenosyl-L-methionine ⇌ Precorrin 2 + 2 S-Adenosyl-homocysteine + H+  (cytosol)
   Genes: cbc:CbuK_2127 or cate:C2869_18775

12. S-Adenosyl-L-Methionine:Cobalt-Precorrin-5B (C1)-Methyltransferase, EC 2.1.1.195
   Cobalt-precorrin 5B + S-Adenosyl-L-methionine ⇌ Cobalt-precorrin 6 + S-Adenosyl-homocysteine + H+  (cytosol)
   Genes: pth:PTH_0951

13. Uroporphyrinogen Iii Decarboxylase, EC 4.1.1.37
   4 H+ + UroporphyrinogenIII → 4 CO2 + CoproporphyrinogenIII  (cytosol)
   Genes: cbc:CbuK_0470

14. Coproporphyrinogen-Iii:S-Adenosyl-L-Methionine Oxidoreductase(Decarboxylating), EC 1.3.98.3, 1.3.99.22
   CoproporphyrinogenIII + 2 S-Adenosyl-L-methionine ⇌ ProtoporphyrinogenIX + 2 5'-Deoxyadenosine + 2 CO2 + 2 L-Methionine  (cytosol)
   Genes: toc:Toce_0904

15. Coproporphyrinogen Iii Oxidase, EC 1.3.3.3
   O2 + 2 H+ + CoproporphyrinogenIII → 2 H2O + 2 CO2 + ProtoporphyrinogenIX  (cytosol)
   Genes: cbd:CBUD_0273

16. RXN-10642, EC 4.1.1.37
   UroporphyrinogenI + 4 H+ → CoproporphyrinogenI + 4 CO2  (cytosol)
   Genes: cbc:CbuK_0470

17. FCLT, EC 4.99.1.1
   Protoporphyrin + Fe2+ ⇌ Heme + 2 H+  (cytosol)
   Genes: cbc:CbuK_1987

18. Heme O Biosynthesis, EC 2.5.1.-
   H2O + Heme + Farnesyldiphosphate ⇌ hemeO + PPi + H+  (cytosol)
   Genes: cbu:CBU_0996

19. Magnesium-protoporphyrin IX chelatase, EC 6.6.1.1
   Mg + H2O + ATP + Protoporphyrin ⇌ Mg-protoporphyrin IX + ADP + Phosphate + 3 H+  (cytosol)
   Genes: mka:MK0192